One subsystem of GCF_900114575.1 (pascalaldo/bigg_models_data), a genome-scale metabolic model of an organism or community that the file does not name: 57 reactions and 61 genes.
The model file names no subsystems; reactions are grouped by the subsystem or pathway that their identifiers have in BiGG, VMH, KEGG or MetaCyc, so a group may be only a fragment of its pathway.

- 1,2-Diacyl-sn-glycerol (dihexadecanoyl, n-C16:0) [periplasm] → 1,2-Diacyl-sn-glycerol (dihexadecanoyl, n-C16:0) [cytosol]. 1,2 diacylglycerol transport via flipping (periplasm to cytoplasm, n-C16:0), no gene assigned.
- Acetaldehyde [periplasm] ⇌ Acetaldehyde [cytosol]. Acetaldehyde reversible transport (periplasm), spontaneous (no gene).
- Adenine [periplasm] + H+ [periplasm] → Adenine [cytosol] + H+ [cytosol]. Adenine transport via proton symport (reversible) (periplasm), encoded by CLOINNGCF_900114575_20760.
- 2-Aminoethylphosphonate [periplasm] + ATP [cytosol] + H2O [cytosol] → 2-Aminoethylphosphonate [cytosol] + ADP [cytosol] + H+ [cytosol] + Phosphate [cytosol]. AEP transport via ABC system periplasm, encoded by CLOINNGCF_900114575_18975 or (CLOINNGCF_900114575_04830 and CLOINNGCF_900114575_19390 and CLOINNGCF_900114575_19395).
- D-Alanyl-D-alanine [periplasm] + ATP [cytosol] + H2O [cytosol] → ADP [cytosol] + D-Alanyl-D-alanine [cytosol] + H+ [cytosol] + Phosphate [cytosol]. D-alanyl-D-alanine (DalaDala) transport via ABC system (periplasm), encoded by CLOINNGCF_900114575_05780 or CLOINNGCF_900114575_05785 or (CLOINNGCF_900114575_05780 and CLOINNGCF_900114575_05785).
- L-Aspartate [periplasm] + ATP [cytosol] + H2O [cytosol] → ADP [cytosol] + L-Aspartate [cytosol] + H+ [cytosol] + Phosphate [cytosol]. L-aspartate transport via ABC system (periplasm) (EC 3.6.3.21), encoded by CLOINNGCF_900114575_03325.
- L-Aspartate [periplasm] + Succinate [cytosol] ⇌ L-Aspartate [cytosol] + Succinate [periplasm]. Succinate:aspartate antiporter (periplasm), encoded by CLOINNGCF_900114575_02515.
- Fumarate [periplasm] + Succinate [cytosol] ⇌ Fumarate [cytosol] + Succinate [periplasm]. Succinate:fumarate antiporter (periplasm), encoded by CLOINNGCF_900114575_02515.
- L-Malate [periplasm] + Succinate [cytosol] ⇌ L-Malate [cytosol] + Succinate [periplasm]. Succinate:malate antiporter (periplasm), encoded by CLOINNGCF_900114575_02515.
- ATP [cytosol] + Calcium [periplasm] + H2O [cytosol] → ADP [cytosol] + Calcium [cytosol] + H+ [cytosol] + Phosphate [cytosol]. Calcium transport via ABC system (periplasm) (EC 3.6.3.8), encoded by CLOINNGCF_900114575_06925.
- Cellobiose [extracellular space] + Phosphoenolpyruvate [cytosol] → 6-Phospho-beta-D-glucosyl-(1,4)-D-glucose [cytosol] + Pyruvate [cytosol]. Cellobiose transport via PEPPyr PTS, encoded by CLOINNGCF_900114575_01640 or (CLOINNGCF_900114575_01275 and CLOINNGCF_900114575_01285) or (CLOINNGCF_900114575_02350 and CLOINNGCF_900114575_05810) or (CLOINNGCF_900114575_01690 and CLOINNGCF_900114575_02350 and CLOINNGCF_900114575_05810) or (CLOINNGCF_900114575_02350 and CLOINNGCF_900114575_05810 and CLOINNGCF_900114575_18995) or (CLOINNGCF_900114575_01690 and CLOINNGCF_900114575_01695 and CLOINNGCF_900114575_02350 and CLOINNGCF_900114575_05810) or (CLOINNGCF_900114575_01285 and CLOINNGCF_900114575_01690 and CLOINNGCF_900114575_02350 and CLOINNGCF_900114575_05810 and CLOINNGCF_900114575_12605).
- CO2 [periplasm] ⇌ CO2 [cytosol]. CO2 transporter via diffusion (periplasm), spontaneous (no gene).
- ATP [cytosol] + Copper [periplasm] + H2O [cytosol] → ADP [cytosol] + Copper [cytosol] + H+ [cytosol] + Phosphate [cytosol]. Copper transport via ABC system (periplasm) (EC 3.6.3.4), encoded by CLOINNGCF_900114575_01790.
- D-Alanine [periplasm] + ATP [cytosol] + H2O [cytosol] → ADP [cytosol] + D-Alanine [cytosol] + H+ [cytosol] + Phosphate [cytosol]. D-alanine transport via ABC peptide transporter, encoded by CLOINNGCF_900114575_00810.
- Ethanol [periplasm] ⇌ Ethanol [cytosol]. Ethanol reversible transport via diffusion (periplasm), spontaneous (no gene).
- FAD [cytosol] → FAD [periplasm]. FAD transporter, periplasm, encoded by CLOINNGCF_900114575_05935.
- Formaldehyde [periplasm] ⇌ Formaldehyde [cytosol]. Formaldehyde transport via diffusion (periplasm), spontaneous (no gene).
- Fe2+ [periplasm] + GTP [cytosol] + H2O [cytosol] → Fe2+ [cytosol] + GDP [cytosol] + H+ [cytosol] + Phosphate [cytosol]. Iron (II) transport via ABC system (GTP) (periplasm), encoded by CLOINNGCF_900114575_11525 or CLOINNGCF_900114575_19825.
- Iron (Fe3+) [periplasm] + GTP [cytosol] + H2O [cytosol] → Iron (Fe3+) [cytosol] + GDP [cytosol] + H+ [cytosol] + Phosphate [cytosol]. Iron (III) transport via ABC system (GTP) (periplasm), encoded by CLOINNGCF_900114575_11525.
- FMN C17H19N4O9P [cytosol] → FMN C17H19N4O9P [periplasm]. FMN transporter, periplasm, encoded by CLOINNGCF_900114575_05935.
- D-Fructose [periplasm] + Phosphoenolpyruvate [cytosol] → D-Fructose 6-phosphate [cytosol] + Pyruvate [cytosol]. Fructose transport via PEP:Pyr PTS (f6p generating) (periplasm), encoded by (CLOINNGCF_900114575_02170 and CLOINNGCF_900114575_04570) or (CLOINNGCF_900114575_02170 and CLOINNGCF_900114575_17335) or (CLOINNGCF_900114575_04570 and CLOINNGCF_900114575_16295).
- D-Fructose [periplasm] + Phosphoenolpyruvate [cytosol] → D-Fructose 1-phosphate [cytosol] + Pyruvate [cytosol]. D-fructose transport via PEP:Pyr PTS (periplasm), encoded by CLOINNGCF_900114575_00910.
- Fumarate [periplasm] + 3 H+ [periplasm] → Fumarate [cytosol] + 3 H+ [cytosol]. Fumarate transport via proton symport (3 H) (periplasm), encoded by CLOINNGCF_900114575_02515.
- ATP [cytosol] + D-Galactose [periplasm] + H2O [cytosol] → ADP [cytosol] + D-Galactose [cytosol] + H+ [cytosol] + Phosphate [cytosol]. D-galactose transport via ABC system (periplasm) (EC 3.6.3.17), encoded by CLOINNGCF_900114575_06505 or CLOINNGCF_900114575_20675 or CLOINNGCF_900114575_20680 or (CLOINNGCF_900114575_13355 and CLOINNGCF_900114575_20675) or (CLOINNGCF_900114575_20675 and CLOINNGCF_900114575_20680).
- ATP [cytosol] + D-Glucose [periplasm] + H2O [cytosol] → ADP [cytosol] + D-Glucose [cytosol] + H+ [cytosol] + Phosphate [cytosol]. D-glucose transport via ABC system (periplasm) (EC 3.6.3.17), encoded by CLOINNGCF_900114575_19395 or CLOINNGCF_900114575_20675 or CLOINNGCF_900114575_20680 or (CLOINNGCF_900114575_13355 and CLOINNGCF_900114575_20675) or (CLOINNGCF_900114575_20675 and CLOINNGCF_900114575_20680).
- D-Glucose [periplasm] + Phosphoenolpyruvate [cytosol] → D-Glucose 6-phosphate [cytosol] + Pyruvate [cytosol]. D-glucose transport via PEP:Pyr PTS (periplasm), encoded by CLOINNGCF_900114575_01630 or (CLOINNGCF_900114575_02170 and CLOINNGCF_900114575_04570) or (CLOINNGCF_900114575_02170 and CLOINNGCF_900114575_17335) or (CLOINNGCF_900114575_04570 and CLOINNGCF_900114575_16295).
- Glycerol [cytosol] ⇌ Glycerol [periplasm]. Glycerol transport via channel (periplasm), spontaneous (no gene).
- Guanine [periplasm] + H+ [periplasm] → Guanine [cytosol] + H+ [cytosol]. Guanine transport in via proton symport (periplasm), encoded by CLOINNGCF_900114575_03070.
- H2O [periplasm] ⇌ H2O [cytosol]. H2O transport via diffusion (periplasm), spontaneous (no gene).
- Hydrogen [periplasm] ⇌ Hydrogen [cytosol]. Hydrogen transport diffusion (periplasm), spontaneous (no gene).
- ATP [cytosol] + H2O [cytosol] + Potassium [periplasm] → ADP [cytosol] + H+ [periplasm] + Potassium [cytosol] + Phosphate [cytosol]. H+/K+ gastric/non-gastric P-ATPase and ABC ATPase (periplasm) (EC 3.6.3.10, 3.6.3.12), encoded by CLOINNGCF_900114575_07310 and CLOINNGCF_900114575_07315.
- H+ [periplasm] + Hypoxanthine [periplasm] → H+ [cytosol] + Hypoxanthine [cytosol]. Hypoxanthine transport in via proton symport (periplasm), encoded by CLOINNGCF_900114575_03070.
- ATP [cytosol] + H2O [cytosol] + L-Leucine [periplasm] → ADP [cytosol] + H+ [cytosol] + L-Leucine [cytosol] + Phosphate [cytosol]. L-leucine transport via ABC system (periplasm), encoded by CLOINNGCF_900114575_00805 or CLOINNGCF_900114575_00810 or (CLOINNGCF_900114575_00795 and CLOINNGCF_900114575_00805) or (CLOINNGCF_900114575_00805 and CLOINNGCF_900114575_00810) or (CLOINNGCF_900114575_00795 and CLOINNGCF_900114575_00805 and CLOINNGCF_900114575_00810).
- 2(alpha-D-Mannosyl)-D-glycerate [periplasm] + Phosphoenolpyruvate [cytosol] → 2(alpha-D-Mannosyl-6-phosphate)-D-glycerate [cytosol] + Pyruvate [cytosol]. 2-O-alpha-mannosyl-D-glycerate transport via PEP:Pyr PTS (periplasm), encoded by CLOINNGCF_900114575_00900.
- Methanol [periplasm] ⇌ Methanol [cytosol]. Methanol reversible transport via diffusion (periplasm), spontaneous (no gene).
- H+ [periplasm] + Magnesium [periplasm] → H+ [cytosol] + Magnesium [cytosol]. Magnesium transport in via proton symport (periplasm), encoded by CLOINNGCF_900114575_07375.
- Manganese [cytosol] → Manganese [periplasm]. Manganese transport in via permease (no H+), encoded by CLOINNGCF_900114575_12960.
- D-Mannitol [periplasm] + Phosphoenolpyruvate [cytosol] → D-Mannitol 1-phosphate [cytosol] + Pyruvate [cytosol]. Mannitol transport via PEP:Pyr PTS (periplasm), encoded by CLOINNGCF_900114575_01755 or (CLOINNGCF_900114575_00320 and CLOINNGCF_900114575_00345) or (CLOINNGCF_900114575_13040 and CLOINNGCF_900114575_13050).
- ATP [cytosol] + H2O [cytosol] + 1,2-dihexadecanoyl-sn-glycerol 3-phosphate [cytosol] → ADP [cytosol] + H+ [cytosol] + 1,2-dihexadecanoyl-sn-glycerol 3-phosphate [periplasm] + Phosphate [cytosol]. Phosphatidate transport via ABC system (n-C16:0, periplasm), encoded by CLOINNGCF_900114575_09385 or CLOINNGCF_900114575_09565 or CLOINNGCF_900114575_12170.
- ATP [cytosol] + H2O [cytosol] + Phosphatidylglycerol (dihexadecanoyl, n-C16:0) [cytosol] → ADP [cytosol] + H+ [cytosol] + Phosphatidylglycerol (dihexadecanoyl, n-C16:0) [periplasm] + Phosphate [cytosol]. Phosphatidylglycerol transport via ABC system (n-C16:0, periplasm), encoded by CLOINNGCF_900114575_09385 or CLOINNGCF_900114575_09565 or CLOINNGCF_900114575_12170.
- ATP [cytosol] + H2O [cytosol] + Phosphatidylglycerophosphate (dihexadecanoyl, n-C16:0) [cytosol] → ADP [cytosol] + H+ [cytosol] + Phosphatidylglycerophosphate (dihexadecanoyl, n-C16:0) [periplasm] + Phosphate [cytosol]. Phosphatidylglycerophosphate transport via ABC system (n-C16:0, periplasm), encoded by CLOINNGCF_900114575_09385 or CLOINNGCF_900114575_09565 or CLOINNGCF_900114575_12170.
- ATP [cytosol] + H2O [cytosol] + L-Prolinylglycine [periplasm] → ADP [cytosol] + H+ [cytosol] + Phosphate [cytosol] + L-Prolinylglycine [cytosol]. L-Prolinylglycine (Pro-Gly) transport via ABC system (periplasm), encoded by CLOINNGCF_900114575_05780 or CLOINNGCF_900114575_05785 or (CLOINNGCF_900114575_05780 and CLOINNGCF_900114575_05785).
- ATP [cytosol] + H2O [cytosol] + Putrescine [periplasm] → ADP [cytosol] + H+ [cytosol] + Phosphate [cytosol] + Putrescine [cytosol]. Putrescine transport via ABC system (periplasm) (EC 3.6.3.31), encoded by CLOINNGCF_900114575_19395.
- 3 hydroxydecanoic acid [periplasm] ⇌ 3 hydroxydecanoic acid [cytosol]. R 3 Hydroxy acid transport diffusion C100   periplasm, no gene assigned.
- 3 Hydroxy 4Z decenic acid [periplasm] ⇌ 3 Hydroxy 4Z decenic acid [cytosol]. R 3 Hydroxy acid transport diffusion C101   periplasm, no gene assigned.
- ATP [cytosol] + H2O [cytosol] + (2R,4S)-2-methyl-2,3,3,4-tetrahydroxytetrahydrofuran [periplasm] → ADP [cytosol] + H+ [cytosol] + (2R,4S)-2-methyl-2,3,3,4-tetrahydroxytetrahydrofuran [cytosol] + Phosphate [cytosol]. Autoinducer-2 ABC transporter, no gene assigned.
- (2R,4S)-2-methyl-2,3,3,4-tetrahydroxytetrahydrofuran [cytosol] → (2R,4S)-2-methyl-2,3,3,4-tetrahydroxytetrahydrofuran [periplasm]. Quorum signal AI-2 exporter, encoded by CLOINNGCF_900114575_19285.
- ATP [cytosol] + Chromate [periplasm] + H2O [cytosol] → ADP [cytosol] + Chromate [cytosol] + H+ [cytosol] + Phosphate [cytosol]. Chromate transport via ABC system (periplasm), encoded by CLOINNGCF_900114575_04835 or CLOINNGCF_900114575_13075.
- Chromate [cytosol] + H+ [periplasm] → Chromate [periplasm] + H+ [cytosol]. Chromate transport out via proton antiport (cytoplasm to periplasm), encoded by CLOINNGCF_900114575_15795.
- ATP [cytosol] + L-Cysteine [cytosol] + H2O [cytosol] → ADP [cytosol] + L-Cysteine [periplasm] + H+ [cytosol] + Phosphate [cytosol]. L-cysteine export via ABC system (cytoplasm to periplasm) (EC 3.6.3.21), encoded by CLOINNGCF_900114575_17290.
- ATP [cytosol] + L-Cysteine [periplasm] + H2O [cytosol] → ADP [cytosol] + L-Cysteine [cytosol] + H+ [cytosol] + Phosphate [cytosol]. L-cysteine uptake via ABC system (periplasm) (EC 3.6.3.21), encoded by CLOINNGCF_900114575_03450 or CLOINNGCF_900114575_15650.
- L-Cysteine [cytosol] → L-Cysteine [periplasm]. L-cysteine export via facilitated transport, encoded by CLOINNGCF_900114575_10550 or CLOINNGCF_900114575_16555.
- ATP [cytosol] + Reduced glutathione [cytosol] + H2O [cytosol] → ADP [cytosol] + Reduced glutathione [periplasm] + H+ [cytosol] + Phosphate [cytosol]. Glutathione export via ABC system (cytoplasm to periplasm), encoded by CLOINNGCF_900114575_07440 or CLOINNGCF_900114575_17290.
- ATP [cytosol] + Reduced glutathione [periplasm] + H2O [cytosol] → ADP [cytosol] + Reduced glutathione [cytosol] + H+ [cytosol] + Phosphate [cytosol]. Reduced glutathione via ABC system (periplasm), encoded by CLOINNGCF_900114575_05785.
- ATP [cytosol] + H2O [cytosol] + L-Valine [periplasm] → ADP [cytosol] + H+ [cytosol] + Phosphate [cytosol] + L-Valine [cytosol]. L-valine transport via ABC system (periplasm), encoded by CLOINNGCF_900114575_00805 or CLOINNGCF_900114575_00810 or (CLOINNGCF_900114575_00795 and CLOINNGCF_900114575_00805) or (CLOINNGCF_900114575_00805 and CLOINNGCF_900114575_00810) or (CLOINNGCF_900114575_00795 and CLOINNGCF_900114575_00805 and CLOINNGCF_900114575_00810).
- H+ [periplasm] + L-Valine [cytosol] → H+ [cytosol] + L-Valine [periplasm]. L-valine transport out via proton antiport (periplasm), encoded by CLOINNGCF_900114575_05215.
- H+ [periplasm] + L-Valine [periplasm] → H+ [cytosol] + L-Valine [cytosol]. L-valine reversible transport via proton symport (periplasm), encoded by CLOINNGCF_900114575_05215.

Genes: CLOINNGCF_900114575_20760, CLOINNGCF_900114575_18975, CLOINNGCF_900114575_04830, CLOINNGCF_900114575_19390, CLOINNGCF_900114575_19395, CLOINNGCF_900114575_19285, CLOINNGCF_900114575_05780, CLOINNGCF_900114575_05785, CLOINNGCF_900114575_03325, CLOINNGCF_900114575_06925, CLOINNGCF_900114575_01640, CLOINNGCF_900114575_01275, CLOINNGCF_900114575_01285, CLOINNGCF_900114575_02350, CLOINNGCF_900114575_05810, CLOINNGCF_900114575_01690, CLOINNGCF_900114575_18995, CLOINNGCF_900114575_01695, CLOINNGCF_900114575_12605, CLOINNGCF_900114575_04835, CLOINNGCF_900114575_13075, CLOINNGCF_900114575_15795, CLOINNGCF_900114575_01790, CLOINNGCF_900114575_17290, CLOINNGCF_900114575_03450, CLOINNGCF_900114575_15650, CLOINNGCF_900114575_10550, CLOINNGCF_900114575_16555, CLOINNGCF_900114575_00810, CLOINNGCF_900114575_05935, CLOINNGCF_900114575_11525, CLOINNGCF_900114575_19825, CLOINNGCF_900114575_02170, CLOINNGCF_900114575_04570, CLOINNGCF_900114575_17335, CLOINNGCF_900114575_16295, CLOINNGCF_900114575_00910, CLOINNGCF_900114575_02515, CLOINNGCF_900114575_06505, CLOINNGCF_900114575_20675, CLOINNGCF_900114575_20680, CLOINNGCF_900114575_13355, CLOINNGCF_900114575_01630, CLOINNGCF_900114575_07440, CLOINNGCF_900114575_03070, CLOINNGCF_900114575_07310, CLOINNGCF_900114575_07315, CLOINNGCF_900114575_00805, CLOINNGCF_900114575_00795, CLOINNGCF_900114575_00900, CLOINNGCF_900114575_07375, CLOINNGCF_900114575_12960, CLOINNGCF_900114575_01755, CLOINNGCF_900114575_00320, CLOINNGCF_900114575_00345, CLOINNGCF_900114575_13040, CLOINNGCF_900114575_13050, CLOINNGCF_900114575_09385, CLOINNGCF_900114575_09565, CLOINNGCF_900114575_12170, CLOINNGCF_900114575_05215

Subsystem: Transport, Inner Membrane